Carbohydrates and related molecules in an organism or community that the file does not name
Subsystem of NT5026 (franciscozorrilla/melanie_screen_GEMs), a genome-scale metabolic model of an organism or community that the file does not name. It holds 11 reactions and 8 genes.
The model file names no subsystems; reactions are grouped by the subsystem or pathway that their identifiers have in BiGG, VMH, KEGG or MetaCyc, so a group may be only a fragment of its pathway.

reaction | equation | compartment | EC | gene rule | PMID
Aldehyde dehydrogenase  hexanal  NAD | H2O + NAD+ + Hexanal → 2 H+ + Hexanoate (n-C6:0) + NADH | cytosol | 1.2.1.3, 1.2.1.36, 1.2.1.48 | - | -
Arabinose reductase | L-Arabinose + H+ + NADPH ⇌ NADP+ + L Arabinitol | cytosol | 1.1.1.2, 1.1.1.21 | NZ_CP022464_2_5498 | -
Beta glucosidase  cellobiose | H2O + Cellobiose → 2 D-Glucose | extracellular space | 3.2.1.21, 3.2.1.74 | NZ_CP022464_2_2031 | -
Beta glucosidase  methyl alpha D glucoside | H2O + Alpha Methyl D glucoside → D-Glucose + Methanol | extracellular space | 3.2.1.21 | NZ_CP022464_2_2031 | -
Beta glucosidase | H2O + Beta Methylglucoside → D-Glucose + Methanol | extracellular space | 3.2.1.21 | NZ_CP022464_2_2031 | -
FORAMD | H2O + Formamide → Formate + Ammonium | cytosol | 3.5.1.49 | - | -
Inositol catabolic reactions  lumped | ATP + 2-Inosose → ADP + Dihydroxyacetone phosphate + 2 H+ + Malonate semialdehyde | cytosol | - | NZ_CP022464_2_4599 and NZ_CP022464_2_5296 | -
Alpha N arabinofuranosidase | 3 H2O + Alpha L Arabinan → 3 L-Arabinose | extracellular space | - | NZ_CP022464_2_4948 | -
Maltodextrin glucosidase  dextrin | 2 H2O + Dextrin → 2 D-Glucose | cytosol | - | NZ_CP022464_2_113 | -
Salicin 6 phosphate glucohydrolase | H2O + Salicin 6-phosphate → D-Glucose 6-phosphate + 2 Hydroxymethyl phenol | cytosol | 3.2.1.86 | NZ_CP022464_2_4648 | -
Tartrate decarboxylase | H+ + L-tartrate → CO2 + (R)-Glycerate | cytosol | 4.1.1.73 | NZ_CP022464_2_3579 | -

Genes: NZ_CP022464_2_5498, NZ_CP022464_2_2031, NZ_CP022464_2_4599, NZ_CP022464_2_5296, NZ_CP022464_2_4948, NZ_CP022464_2_113, NZ_CP022464_2_4648, NZ_CP022464_2_3579